One subsystem of iGC535_Chlorobenzene (cristalzucsd/Nitrosomonaseuropaea), a genome-scale metabolic model of an organism or community that the file does not name: 39 reactions and 28 genes.
The model file names no subsystems; reactions are grouped by the subsystem or pathway that their identifiers have in BiGG, VMH, KEGG or MetaCyc, so a group may be only a fragment of its pathway.

1. O2 transport via diffusion (periplasm)
   O2 [periplasm] <-> O2 [cytosol]
   Genes: none (spontaneous)

2. Copper (Cu +1) ABC transporter (periplasm), EC 3.6.3.54
   ATP [cytosol] + Cu+ [cytosol] + H2O [cytosol] -> ADP [cytosol] + Cu+ [periplasm] + H+ [cytosol] + Phosphate [cytosol]
   Genes: ALW85_RS06320

3. Ferroxidase, EC 1.16.3.1
   4 Fe2+ + 4 H+ + O2 -> 4 Fe3+ + 2 H2O  (periplasm)
   Genes: ALW85_RS04515

4. Iron (III) transport via ABC system (periplasm to cytoplasm), EC 3.6.3.30
   ATP [cytosol] + Fe3+ [periplasm] + H2O [cytosol] -> ADP [cytosol] + Fe3+ [cytosol] + H+ [cytosol] + Phosphate [cytosol]
   Genes: ALW85_RS05365 and ALW85_RS05370 and ALW85_RS03035

5. Molybdate transport via ABC system (periplasm), EC 3.6.3.29
   ATP [cytosol] + H2O [cytosol] + Molybdate [periplasm] -> ADP [cytosol] + H+ [cytosol] + Molybdate [cytosol] + Phosphate [cytosol]
   Genes: ALW85_RS03035 and ALW85_RS03045 and ALW85_RS03040 and ALW85_RS03065

6. Phosphate transport via ABC system (uptake, periplasm), EC 3.6.3.27
   ATP [cytosol] + H2O [cytosol] + Phosphate [periplasm] -> ADP [cytosol] + H+ [cytosol] + 2 Phosphate [cytosol]
   Genes: ALW85_RS05215 and ALW85_RS05220 and ALW85_RS05210 and ALW85_RS02805

7. Selenatenate transport via ABC system (periplasm)
   ATP [cytosol] + H2O [cytosol] + Selenate [periplasm] -> ADP [cytosol] + H+ [cytosol] + Phosphate [cytosol] + Selenate [cytosol]
   Genes: ALW85_RS03040 and ALW85_RS03035 and ALW85_RS03065 and ALW85_RS03045

8. Selenite ABC transporter (periplasm)
   ATP [cytosol] + H2O [cytosol] + Selenite [periplasm] -> ADP [cytosol] + H+ [cytosol] + Phosphate [cytosol] + Selenite [cytosol]
   Genes: ALW85_RS03040 and ALW85_RS03035 and ALW85_RS03065 and ALW85_RS03045

9. Sulfate transport via ABC system (periplasm), EC 3.6.3.25
   ATP [cytosol] + H2O [cytosol] + Sulfate [periplasm] -> ADP [cytosol] + H+ [cytosol] + Phosphate [cytosol] + Sulfate [cytosol]
   Genes: ALW85_RS03035

10. Thiosulfate transport via ABC system (periplasm), EC 3.6.3.25
   ATP [cytosol] + H2O [cytosol] + Thiosulfate [periplasm] -> ADP [cytosol] + H+ [cytosol] + Phosphate [cytosol] + Thiosulfate [cytosol]
   Genes: ALW85_RS03035

11. Cadmium (Cd+2) transport out via proton antiport (periplasm)
   Cadmium [cytosol] + H+ [periplasm] -> Cadmium [periplasm] + H+ [cytosol]
   Genes: ALW85_RS04350

12. Ammonia reversible transport (periplasm)
   Ammonium [periplasm] <-> Ammonium [cytosol]
   Genes: ALW85_RS02365

13. NO transport (diffusion)
   Nitric oxide [periplasm] <-> Nitric oxide [cytosol]

14. Nitrious oxide transport (diffusion)
   Nitrous oxide [periplasm] <-> Nitrous oxide [cytosol]

15. Iron (II) transport via ABC system (periplasm)
   ATP [cytosol] + Fe2+ [periplasm] + H2O [cytosol] -> ADP [cytosol] + Fe2+ [cytosol] + H+ [cytosol] + Phosphate [cytosol]
   Genes: ALW85_RS09740

16. Magnesium (Mg+2) ABC transporter (ubtake, periplasm), EC 3.6.3.2
   ATP [cytosol] + H2O [cytosol] + Magnesium [periplasm] -> ADP [cytosol] + H+ [cytosol] + Magnesium [cytosol] + Phosphate [cytosol]
   Genes: ALW85_RS03245

17. Magnesium (Mg+2) transport in/out via proton antiport (periplasm)
   2 H+ [cytosol] + Magnesium [periplasm] <-> 2 H+ [periplasm] + Magnesium [cytosol]

18. Cadmium (Cd+2) ABC transporter (periplasm), EC 3.6.3.3, 3.6.3.46
   ATP [cytosol] + Cadmium [cytosol] + H2O [cytosol] -> ADP [cytosol] + Cadmium [periplasm] + H+ [cytosol] + Phosphate [cytosol]
   Genes: ALW85_RS06320

19. Sodium transport out via proton antiport (cytoplasm to periplasm)
   H+ [periplasm] + Sodium [cytosol] -> H+ [cytosol] + Sodium [periplasm]
   Genes: ALW85_RS03160

20. Sulfate transport in via proton symport (periplasm to cytoplasm)
   H+ [periplasm] + Sulfate [periplasm] -> H+ [cytosol] + Sulfate [cytosol]

21. Calcium / sodium antiporter (1:1)
   Calcium [cytosol] + Sodium [periplasm] <-> Calcium [periplasm] + Sodium [cytosol]

22. Iron (+2) transport in via permease (no H+)
   Fe2+ [periplasm] -> Fe2+ [cytosol]

23. Magnesium (+2) transport in via diffusion
   Magnesium [periplasm] -> Magnesium [cytosol]
   Genes: ALW85_RS08525

24. Chloride transport out via proton antiport (2:1) (periplasm)
   2 Chloride [periplasm] + H+ [cytosol] -> 2 Chloride [cytosol] + H+ [periplasm]

25. Phosphate reversible transport via symport (periplasm)
   H+ [periplasm] + Phosphate [periplasm] -> H+ [cytosol] + Phosphate [cytosol]
   Genes: ALW85_RS08520

26. Potassium transport in via proton symport (periplasm)
   H+ [periplasm] + Potassium [periplasm] -> H+ [cytosol] + Potassium [cytosol]
   Genes: ALW85_RS09560 and ALW85_RS09565

27. Potassium transport out via proton antiport (periplasm)
   H+ [periplasm] + Potassium [cytosol] -> H+ [cytosol] + Potassium [periplasm]
   Genes: ALW85_RS09900 and ALW85_RS09905 and ALW85_RS09910 and ALW85_RS09915 and ALW85_RS09920 and ALW85_RS09925

28. Potassium ABC transporter (periplasm), EC 3.6.3.10, 3.6.3.12
   ATP [cytosol] + H2O [cytosol] + Potassium [periplasm] -> ADP [cytosol] + H+ [cytosol] + Potassium [cytosol] + Phosphate [cytosol]
   Genes: ALW85_RS06320

29. Cobalt (Co+2) transport out via proton antiport (periplasm)
   Co2+ [cytosol] + H+ [periplasm] -> Co2+ [periplasm] + H+ [cytosol]
   Genes: ALW85_RS04350

30. Cobalt transport in via permease (no H+)
   Co2+ [periplasm] -> Co2+ [cytosol]

31. Cobalt (Co+2) ABC transporter (periplasm)
   ATP [cytosol] + Co2+ [cytosol] + H2O [cytosol] -> ADP [cytosol] + Co2+ [periplasm] + H+ [cytosol] + Phosphate [cytosol]
   Genes: ALW85_RS06320

32. Manganese (Mn+2) transport out via proton antiport (periplasm)
   H+ [periplasm] + Manganese [cytosol] -> H+ [cytosol] + Manganese [periplasm]
   Genes: ALW85_RS04350

33. Manganese transport in via permease (no H+)
   Manganese [periplasm] -> Manganese [cytosol]

34. Zinc (Zn+2) transport out via proton antiport (periplasm)
   H+ [periplasm] + Zinc [cytosol] -> H+ [cytosol] + Zinc [periplasm]
   Genes: ALW85_RS04350

35. Zinc (Zn+2) transport via ABC system (periplasm), EC 3.6.3.5
   ATP [cytosol] + H2O [cytosol] + Zinc [periplasm] -> ADP [cytosol] + H+ [cytosol] + Phosphate [cytosol] + Zinc [cytosol]
   Genes: ALW85_RS03840

36. Zinc (Zn+2) ABC transporter, efflux (periplasm), EC 3.6.3.5
   ATP [cytosol] + H2O [cytosol] + Zinc [cytosol] -> ADP [cytosol] + H+ [cytosol] + Phosphate [cytosol] + Zinc [periplasm]
   Genes: ALW85_RS06320

37. Zinc transport in via permease (no H+)
   Zinc [periplasm] -> Zinc [cytosol]

38. Copper (Cu+2) ABC transporter (periplasm), EC 3.6.3, 3.6.3.4
   ATP [cytosol] + Copper [cytosol] + H2O [cytosol] -> ADP [cytosol] + Copper [periplasm] + H+ [cytosol] + Phosphate [cytosol]
   Genes: ALW85_RS06320

39. Copper transport in via permease (no H+)
   Copper [periplasm] -> Copper [cytosol]

Genes: ALW85_RS06320, ALW85_RS04515, ALW85_RS09560, ALW85_RS09565, ALW85_RS03035, ALW85_RS03045, ALW85_RS03040, ALW85_RS03065, ALW85_RS05215, ALW85_RS05220, ALW85_RS05210, ALW85_RS02805, ALW85_RS04350, ALW85_RS02365, ALW85_RS09740, ALW85_RS03840, ALW85_RS03245, ALW85_RS09900, ALW85_RS09905, ALW85_RS09910, ALW85_RS09915, ALW85_RS09920, ALW85_RS09925, ALW85_RS03160, ALW85_RS08525, ALW85_RS05365, ALW85_RS05370, ALW85_RS08520

Subsystem: Inorganic Ion Transport and Metabolism